Valine, leucine and isoleucine biosynthesis in an organism or community that the file does not name
Subsystem of S93_minglc_871_04-11-2021 (andreas-wagner-uzh/community-assembly-2022), a genome-scale metabolic model of an organism or community that the file does not name. It holds 3 reactions.
The model file names no subsystems; reactions are grouped by the subsystem or pathway that their identifiers have in BiGG, VMH, KEGG or MetaCyc, so a group may be only a fragment of its pathway.

reaction | equation | compartment | EC | gene rule | PMID
R00994: rxn00735 | NAD + D-erythro-3-Methylmalate → NADH + CO2 + H+ + 2-Oxobutyrate | cytosol | - | - | -
R02196: L-Isoleucine:NAD+ oxidoreductase(deaminating) | NADH + NH3 + H+ + 3mop → H2O + NAD + L-Isoleucine | cytosol | - | - | -
R05071: (S)-2-Acetolactate methylmutase | alac-S ⇌ 2-Oxo-3-hydroxyisovalerate | cytosol | - | - | -